One subsystem of Path2Models BMID000000141966, a genome-scale metabolic model of Methanotorris igneus (strain DSM 5666 / JCM 11834 / Kol 5): 2 reactions and 4 genes.
The model assigns no subsystems; reactions are grouped by the KEGG pathway of their KEGG reaction, so a group may be only a fragment of its pathway. Arrows are two-way because the pipeline did not curate directions.

- 2-oxoglutarate + L-tyrosine zwitterion ⇌ 3-(4-hydroxyphenyl)pyruvate + L-glutamate in the intracellular. L-tyrosine:2-oxoglutarate aminotransferase (EC 2.6.1.1, 2.6.1.5, 2.6.1.57, 2.6.1.9), encoded by METIG_RS00220 or METIG_RS00675 or hisC.
- prephenate + NAD(+) ⇌ NADH(2-) + CO(2) + 3-(4-hydroxyphenyl)pyruvate in the intracellular. Prephenate:NAD+ oxidoreductase(decarboxylating) (EC 1.3.1.12, 1.3.1.43, 1.3.1.52), encoded by METIG_RS00535.

Subsystem: Novobiocin biosynthesis